Glyoxylate and dicarboxylate metabolism - Pseudomonas aeruginosa c7447m
KEGG pathway paec00630
Organism: Pseudomonas aeruginosa c7447m (Prokaryotes > Bacteria > other Gammaproteobacteria > Pseudomonas)
Genes are placed on KEGG's reference pathway by orthology. The organism may not use every step.
Class: Metabolism > Carbohydrate metabolism

[Glyoxylate cycle (module M00012, partly present)]
1. Acetyl-CoA + Oxaloacetate <=> Citrate. Citrate + CoA <=> Acetyl-CoA + H2O + Oxaloacetate (R00351, EC 2.3.3.1, 2.3.3.5). Catalysed by citrate synthase: gltA (M802_1622); 2-methylcitrate synthase: M802_819.
2. Citrate <=> cis-Aconitate. Citrate <=> cis-Aconitate + H2O (R01325, EC 4.2.1.3). Catalysed by aconitate hydratase 2 / 2-methylisocitrate dehydratase: acnB (M802_1832); aconitate hydratase A / 2-methylisocitrate dehydratase: acnA (M802_1603).
3. cis-Aconitate <=> Isocitrate. Isocitrate <=> cis-Aconitate + H2O (R01900, EC 4.2.1.3). Catalysed by aconitate hydratase 2 / 2-methylisocitrate dehydratase: acnB; aconitate hydratase A / 2-methylisocitrate dehydratase: acnA.
4. Isocitrate => Glyoxylate. Isocitrate <=> Succinate + Glyoxylate (R00479, EC 4.1.3.1). Catalysed by isocitrate/methylisocitrate lyase: M802_2711.
5. Acetyl-CoA + Glyoxylate <=> (S)-Malate. (S)-Malate + CoA <=> Acetyl-CoA + H2O + Glyoxylate (R00472, EC 2.3.3.9). Catalysed by malate synthase: glcB (M802_493).
6. (S)-Malate <=> Oxaloacetate. Reaction R00342. No gene is listed for this step.

[Further reactions]
* Acetyl-CoA => Acetoacetyl-CoA. 2 Acetyl-CoA <=> CoA + Acetoacetyl-CoA (R00238, EC 2.3.1.9). Catalysed by acetyl-CoA C-acetyltransferase: M802_1781, M802_2062, M802_2623, M802_4052, M802_4949.
* (R)-3-Hydroxybutanoyl-CoA => Crotonoyl-CoA. (R)-3-Hydroxybutanoyl-CoA <=> Crotonoyl-CoA + H2O (R03027, EC 4.2.1.55). Catalysed by 3-hydroxybutyryl-CoA dehydratase: M802_3417.
* 2-Phosphoglycolate => Glycolate. 2-Phosphoglycolate + H2O <=> Glycolate + Orthophosphate (R01334, EC 3.1.3.18). Catalysed by phosphoglycolate phosphatase: M802_3076, gph (M802_621), M802_71.
* Glycolate + Oxygen <=> Glyoxylate + Hydrogen peroxide (R00475, EC 1.1.3.15). Catalysed by glycolate dehydrogenase FAD-linked subunit: glcD (M802_5533); glycolate dehydrogenase FAD-binding subunit: M802_5532; glycolate dehydrogenase iron-sulfur subunit: M802_5531.
* Hydrogen peroxide => Oxygen. 2 Hydrogen peroxide <=> Oxygen + 2 H2O (R00009, EC 1.11.1.6). Catalysed by catalase: catB (M802_2213), katA (M802_4366), katB (M802_4763).
* Glyoxylate + L-Glutamate => 2-Oxoglutarate + Glycine. Glycine + 2-Oxoglutarate <=> Glyoxylate + L-Glutamate (R00372, EC 2.6.1.-). Catalysed by 2-aminoadipate transaminase: lysN (M802_1697).
* Glyoxylate => Glycine. L-Alanine + Glyoxylate <=> Pyruvate + Glycine (R00369, EC 2.6.1.-). Catalysed by 2-aminoadipate transaminase: lysN.
* Glycine => L-Serine. 5,10-Methylenetetrahydrofolate + Glycine + H2O <=> Tetrahydrofolate + L-Serine (R00945, EC 2.1.2.1). Catalysed by glycine hydroxymethyltransferase: M802_2514, glyA2 (M802_4752), M802_5599.
* Hydroxypyruvate => D-Glycerate. D-Glycerate + NAD+ <=> Hydroxypyruvate + NADH + H+ (R01388, EC 1.1.1.29, 1.1.1.81). Catalysed by glycerate dehydrogenase: M802_4777; glyoxylate/hydroxypyruvate/2-ketogluconate reductase: M802_4023.
* Hydroxypyruvate => D-Glycerate. D-Glycerate + NADP+ <=> Hydroxypyruvate + NADPH + H+ (R01392, EC 1.1.1.79, 1.1.1.81). Catalysed by glyoxylate/hydroxypyruvate/2-ketogluconate reductase: M802_4023.
* Glycine => Ammonia. Glycine + Tetrahydrofolate + NAD+ <=> 5,10-Methylenetetrahydrofolate + Ammonia + CO2 + NADH + H+ (R01221, EC 1.4.1.27). Catalysed by glycine cleavage system P protein (glycine dehydrogenase): gcvP (M802_2515), gcvP (M802_5389); dihydrolipoyl dehydrogenase: lpdA (M802_1629), lpdA (M802_2320), lpdA (M802_4996); glycine cleavage system T protein (aminomethyltransferase): gcvT (M802_2512), gcvT (M802_5391); glycine cleavage system H protein: gcvH (M802_2516), M802_4960, gcvH (M802_5390).
* Glyoxylate => 2-Hydroxy-3-oxopropanoate. 2 Glyoxylate <=> 2-Hydroxy-3-oxopropanoate + CO2 (R00013, EC 4.1.1.47). Catalysed by tartronate-semialdehyde synthase: gcl (M802_1541).
* Formate <=> CO2. Formate + NAD+ <=> H+ + CO2 + NADH (R00519, EC 1.17.1.9). Catalysed by formate dehydrogenase major subunit: M802_4977, M802_4978; formate dehydrogenase iron-sulfur subunit: fdxH (M802_4976); formate dehydrogenase subunit gamma: M802_4975.
* Glycolate <=> Glyoxylate. Glycolate + NADP+ <=> Glyoxylate + NADPH + H+ (R00465, EC 1.1.1.79). Catalysed by glyoxylate/hydroxypyruvate/2-ketogluconate reductase: M802_4023.
* Glycolate => Glyoxylate. Glycolate + Acceptor <=> Glyoxylate + Reduced acceptor (R00476, EC 1.1.99.14). Catalysed by glycolate dehydrogenase FAD-linked subunit: glcD; glycolate dehydrogenase FAD-binding subunit: M802_5532; glycolate dehydrogenase iron-sulfur subunit: M802_5531.
* Glycolate <=> Glyoxylate. Glycolate + NAD+ <=> Glyoxylate + NADH + H+ (R00717, EC 1.1.1.29). Catalysed by glycerate dehydrogenase: M802_4777.
* L-Glutamate => L-Glutamine. ATP + L-Glutamate + Ammonia <=> ADP + Orthophosphate + L-Glutamine (R00253, EC 6.3.1.2). Catalysed by glutamine synthetase: M802_1607, M802_2102, M802_301, M802_303, M802_3474, glnA (M802_5290), M802_5693, M802_5707.
* Hydroxypyruvate <=> 2-Hydroxy-3-oxopropanoate (R01394, EC 5.3.1.22). Catalysed by hydroxypyruvate isomerase: hyi (M802_1540).
* D-Glycerate <=> 2-Hydroxy-3-oxopropanoate. D-Glycerate + NAD+ <=> 2-Hydroxy-3-oxopropanoate + NADH + H+ (R01745, EC 1.1.1.60). Catalysed by 2-hydroxy-3-oxopropionate reductase: M802_1539.
* D-Glycerate <=> 2-Hydroxy-3-oxopropanoate. D-Glycerate + NADP+ <=> 2-Hydroxy-3-oxopropanoate + NADPH + H+ (R01747, EC 1.1.1.60). Catalysed by 2-hydroxy-3-oxopropionate reductase: M802_1539.
* D-Glycerate => 2-Phospho-D-glycerate. D-Glycerate + ATP <=> 2-Phospho-D-glycerate + ADP (R08572, EC 2.7.1.165). Catalysed by glycerate 2-kinase: M802_1086; glycerate 2-kinase: M802_1538.
* Acetate => Acetyl-CoA. ATP + Acetate + CoA <=> AMP + Diphosphate + Acetyl-CoA (R00235, EC 6.2.1.1). Catalysed by acetyl-CoA synthetase: M802_2625, acs (M802_4895), acs (M802_911).
* 4-Hydroxy-2-oxoglutarate <=> Pyruvate + Glyoxylate (R00470, EC 4.1.3.42). Catalysed by 2-dehydro-3-deoxyphosphogluconate aldolase / (4S)-4-hydroxy-2-oxoglutarate aldolase: eda (M802_3238), eda (M802_3290).
* N-Formylderivatives => Formate. N-Formyl-L-glutamate + H2O <=> Formate + L-Glutamate (R00525, EC 3.5.1.68). Catalysed by N-formylglutamate deformylase: hutG (M802_5262).
* N-Formylderivatives => Formate. 10-Formyltetrahydrofolate + H2O <=> Formate + Tetrahydrofolate (R00944, EC 3.5.1.10). Catalysed by formyltetrahydrofolate deformylase: purU (M802_4454), M802_5604.
* N-Formylderivatives => Formate. L-Formylkynurenine + H2O <=> Formate + L-Kynurenine (R01959, EC 3.5.1.9). Catalysed by arylformamidase: kynB (M802_2143).

[Modules complete in this genome]
* Glycine cleavage system (M00621)
